Pathway: Pentose and glucuronate interconversions - Aggregatibacter actinomycetemcomitans NUM4039
KEGG pathway aacn00040
Organism: Aggregatibacter actinomycetemcomitans NUM4039 (Prokaryotes > Bacteria > other Gammaproteobacteria > Aggregatibacter)
Derived from the reference map by orthology, which does not show that the pathway is active here.
Class: Metabolism > Carbohydrate metabolism

## Reactions
* UDP-glucose <=> UDP-glucuronate. UDP-glucose + H2O + 2 NAD+ <=> UDP-glucuronate + 2 NADH + 2 H+ (R00286, EC 1.1.1.22). Catalysed by UDPglucose 6-dehydrogenase: AANUM_0430.
* D-Xylulose <=> D-Xylulose 5-phosphate. ATP + D-Xylulose <=> ADP + D-Xylulose 5-phosphate (R01639, EC 2.7.1.17). Catalysed by xylulokinase: AANUM_0232.
* D-Glucose 1-phosphate => UDP-glucose. UTP + D-Glucose 1-phosphate <=> Diphosphate + UDP-glucose (R00289, EC 2.7.7.9). Catalysed by UTP--glucose-1-phosphate uridylyltransferase: galU (AANUM_0750).
* D-Glucuronate <=> D-Fructuronate (R01482, EC 5.3.1.12). Catalysed by glucuronate isomerase: AANUM_0090.
* D-Mannonate <=> 2-Dehydro-3-deoxy-D-gluconate. D-Mannonate <=> 2-Dehydro-3-deoxy-D-gluconate + H2O (R05606, EC 4.2.1.8). Catalysed by mannonate dehydratase: uxuA (AANUM_0081).
* D-Galacturonate <=> D-Tagaturonate (R01983, EC 5.3.1.12). Catalysed by glucuronate isomerase: AANUM_0090.
* 3-Dehydro-L-gulonate => 3-Dehydro-L-gulonate 6-phosphate. 3-Dehydro-L-gulonate + ATP <=> 3-Dehydro-L-gulonate 6-phosphate + ADP (R07127, EC 2.7.1.53). Catalysed by L-xylulokinase: xylB (AANUM_0692).
* 3-Dehydro-L-gulonate 6-phosphate => L-Xylulose 5-phosphate. 3-Dehydro-L-gulonate 6-phosphate + H+ <=> L-Xylulose 5-phosphate + CO2 (R07125, EC 4.1.1.85). Catalysed by 3-dehydro-L-gulonate-6-phosphate decarboxylase: ulaD (AANUM_1321).
* L-Xylulose <=> L-Xylulose 5-phosphate. ATP + L-Xylulose <=> ADP + L-Xylulose 5-phosphate (R01901, EC 2.7.1.53). Catalysed by L-xylulokinase: xylB.
* D-Xylose <=> D-Xylulose (R01432, EC 5.3.1.5). Catalysed by xylose isomerase: AANUM_0231.
* D-Ribulose 5-phosphate <=> D-Xylulose 5-phosphate (R01529, EC 5.1.3.1). Catalysed by ribulose-phosphate 3-epimerase: AANUM_0916.
* L-Ribulose 5-phosphate <=> L-Xylulose 5-phosphate (R03244, EC 5.1.3.22). Catalysed by L-ribulose-5-phosphate 3-epimerase: sgbU (AANUM_1326).
* L-Ribulose 5-phosphate <=> D-Xylulose 5-phosphate (R05850, EC 5.1.3.4). Catalysed by L-ribulose-5-phosphate 4-epimerase: AANUM_1327.
